Cardiolipin Biosynthesis CL(i-12:0/i-22:0/a-15:0/i-24:0) (SMP0054347, PW055255)

Organism: Homo sapiens
Category: Disease

Summary:
Cardiolipin (CL) is an important component of the inner mitochondrial membrane where it constitutes about 20% of the total lipid composition. It is essential for the optimal function of numerous enzymes that are involved in mitochondrial energy metabolism. (Wikipedia) Cardiolipin biosynthesis occurs mainly in the mitochondria, but there also exists an alternative synthesis route for CDP-diacylglycerol that takes place in the endoplasmic reticulum. This second route may supplement this pathway. All membrane-localized enzymes are coloured dark green in the image. First, dihydroxyacetone phosphate (or glycerone phosphate) from glycolysis is used by the cytosolic enzyme glycerol-3-phosphate dehydrogenase [NAD(+)] to synthesize sn-glycerol 3-phosphate. Second, the mitochondrial outer membrane enzyme glycerol-3-phosphate acyltransferase esterifies an acyl-group to the sn-1 position of sn-glycerol 3-phosphate to form 1-acyl-sn-glycerol 3-phosphate (lysophosphatidic acid or LPA). Third, the enzyme 1-acyl-sn-glycerol-3-phosphate acyltransferase converts LPA into phosphatidic acid (PA or 1,2-diacyl-sn-glycerol 3-phosphate) by esterifying an acyl-group to the sn-2 position of the glycerol backbone. PA is then transferred to the inner mitochondrial membrane to continue cardiolipin synthesis. Fourth, magnesium-dependent phosphatidate cytidylyltransferase catalyzes the conversion of PA into CDP-diacylglycerol. Fifth, CDP-diacylglycerol--glycerol-3-phosphate 3-phosphatidyltransferase synthesizes phosphatidylglycerophosphate (PGP). Sixth, phosphatidylglycerophosphatase and protein-tyrosine phosphatase dephosphorylates PGP to form phosphatidylglycerol (PG). Last, cardiolipin synthase catalyzes the synthesis of cardiolipin by transferring a phosphatidyl group from a second CDP-diacylglycerol to PG. It requires a divalent metal cation cofactor. Newly synthesized cardiolipins undergo remodeling, a process carried out by the enzyme tafazzin. A mutated tafazzin gene disrupts this post-synthetic remodeling and causes Barth syndrome (BTHS), an X-linked human disease (PMID: 16973164). BTHS patients seem to lack acyl specificity and consequently, many potential cardiolipin species can exist (PMID: 16226238).

Steps:
1. NADH + Dihydroxyacetone phosphate + Hydrogen Ion => NAD + Glycerol 3-phosphate; catalyst: Glycerol-3-phosphate dehydrogenase [NAD(+)], cytoplasmic (GPD1)
2. Isododecanoyl-CoA + Glycerol 3-phosphate => Coenzyme A + LPA(i-12:0/0:0); catalyst: Glycerol-3-phosphate acyltransferase 1, mitochondrial (GPAM)
3. LPA(i-12:0/0:0) + Isodocosanoyl-CoA => Coenzyme A + PA(i-12:0/i-22:0); catalyst: 1-acyl-sn-glycerol-3-phosphate acyltransferase epsilon (AGPAT5)
4. PA(i-12:0/i-22:0) + Cytidine triphosphate => CDP-DG(i-12:0/i-22:0) + Pyrophosphate; catalyst: Phosphatidate cytidylyltransferase 2 (CDS2); EC 2.7.7.41
5. CDP-DG(i-12:0/i-22:0) + Glycerol 3-phosphate => Cytidine monophosphate + PGP(i-12:0/i-22:0); catalyst: CDP-diacylglycerol--glycerol-3-phosphate 3-phosphatidyltransferase, mitochondrial (PGS1); EC 2.7.8.5
6. Water + PGP(i-12:0/i-22:0) => PG(i-12:0/i-22:0) + Phosphate; catalyst: Phosphatidylglycerophosphatase and protein-tyrosine phosphatase 1 (PTPMT1)
7. PG(i-12:0/i-22:0) + CDP-DG(a-15:0/i-24:0) => Cytidine monophosphate + CL(i-12:0/i-22:0/a-15:0/i-24:0); catalyst: Cardiolipin synthase (CRLS1)

Linked pathways:
Glycolysis via Dihydroxyacetone phosphate

Proteins:
Phosphatidate cytidylyltransferase 2 (CDS2, O95674); Cardiolipin synthase (CRLS1, Q9UJA2); CDP-diacylglycerol--glycerol-3-phosphate 3-phosphatidyltransferase, mitochondrial (PGS1, Q32NB8); Glycerol-3-phosphate acyltransferase 1, mitochondrial (GPAM, Q9HCL2); Glycerol-3-phosphate dehydrogenase [NAD(+)], cytoplasmic (GPD1, P21695); Phosphatidylglycerophosphatase and protein-tyrosine phosphatase 1 (PTPMT1, Q8WUK0); 1-acyl-sn-glycerol-3-phosphate acyltransferase epsilon (AGPAT5, Q9NUQ2)

Metabolites:
CDP-DG(a-15:0/i-24:0); CDP-DG(i-12:0/i-22:0); CL(i-12:0/i-22:0/a-15:0/i-24:0); Coenzyme A; Cytidine monophosphate; Cytidine triphosphate; Dihydroxyacetone phosphate; Glycerol 3-phosphate; Hydrogen Ion; Isodocosanoyl-CoA; Isododecanoyl-CoA; LPA(i-12:0/0:0); NAD; NADH; PA(i-12:0/i-22:0); PG(i-12:0/i-22:0); PGP(i-12:0/i-22:0); Phosphate; Pyrophosphate; Water

References:
PMID 16678169, PMID 21173190, PMID 22409430, PMID 18238778, PMID 16460752, PMID 24549054, PMID 7772607, PMID 14702039, PMID 17974005